A KEGG organism pathway
Organism: Encephalitozoon intestinalis (Eukaryotes > Fungi > Fungi incertae sedis > Microsporidia)
Derived from the reference map by orthology, which does not show that the pathway is active here.
Only part of this genome's gene assignments is listed here.

Reactions
* D-Mannose 1-phosphate <=> GDP-mannose. GTP + D-Mannose 1-phosphate <=> Diphosphate + GDP-mannose (R00885, EC 2.7.7.13). Catalysed by mannose-1-phosphate guanylyltransferase: Eint_110560.
* Isopentenyl diphosphate + Dimethylallyl diphosphate <=> Geranyl diphosphate. Dimethylallyl diphosphate + Isopentenyl diphosphate <=> Diphosphate + Geranyl diphosphate (R01658, EC 2.5.1.1). Catalysed by farnesyl diphosphate synthase: Eint_111710.
* Isopentenyl diphosphate + Geranyl diphosphate <=> trans,trans-Farnesyl diphosphate. Geranyl diphosphate + Isopentenyl diphosphate <=> Diphosphate + trans,trans-Farnesyl diphosphate (R02003, EC 2.5.1.10). Catalysed by farnesyl diphosphate synthase: Eint_111710.
* S-Farnesyl protein <=> Protein C-terminal S-farnesyl-L-cysteine. S-Farnesyl protein + H2O <=> Protein C-terminal S-farnesyl-L-cysteine + Peptide (R09845, EC 3.4.24.84). Catalysed by STE24 endopeptidase: Eint_021340, Eint_051430.
* Acetate <=> Acetyl-CoA. ATP + Acetate + CoA <=> AMP + Diphosphate + Acetyl-CoA (R00235, EC 6.2.1.1). Catalysed by acetyl-CoA synthetase: Eint_050290.
* Pyruvate <=> Phosphoenolpyruvate. ATP + Pyruvate <=> ADP + Phosphoenolpyruvate (R00200, EC 2.7.1.40). Catalysed by pyruvate kinase: Eint_090600.
* Pyruvate <=> Acetyl-CoA. Pyruvate + CoA + NAD+ <=> Acetyl-CoA + CO2 + NADH + H+ (R00209, EC 1.2.1.104). Catalysed by pyruvate dehydrogenase E1 component subunit alpha: Eint_091020; pyruvate dehydrogenase E1 component subunit beta: Eint_041140.
* 3-Phospho-D-glycerate <=> 3-Phospho-D-glyceroyl phosphate. ATP + 3-Phospho-D-glycerate <=> ADP + 3-Phospho-D-glyceroyl phosphate (R01512, EC 2.7.2.3). Catalysed by phosphoglycerate kinase: Eint_050300.
* 2-Phospho-D-glycerate <=> Phosphoenolpyruvate. 2-Phospho-D-glycerate <=> Phosphoenolpyruvate + H2O (R00658, EC 4.2.1.11). Catalysed by enolase 1/2/3: Eint_101650.
* 1,2-Diacyl-sn-glycerol <=> Phosphatidate. Phosphatidate + H2O <=> 1,2-Diacyl-sn-glycerol + Orthophosphate (R02239, EC 3.1.3.4). Catalysed by diacylglycerol diphosphate phosphatase / phosphatidate phosphatase: Eint_101390.
* Phosphatidylethanolamine <=> Phosphatidate. Phosphatidylethanolamine + H2O <=> Ethanolamine + Phosphatidate (R02051, EC 3.1.4.4). Catalysed by phospholipase D1/2: Eint_111060.
* Phosphatidate <=> CDP-diacylglycerol. CTP + Phosphatidate <=> Diphosphate + CDP-diacylglycerol (R01799, EC 2.7.7.41). Catalysed by phosphatidate cytidylyltransferase: Eint_051310.
* Phosphatidylcholine <=> Phosphatidate. Phosphatidylcholine + H2O <=> Phosphatidate + Choline (R01310, EC 3.1.4.4). Catalysed by phospholipase D1/2: Eint_111060.
* Links Triacylglycerol and 1,2-Diacyl-sn-glycerol. Triacylglycerol + CoA <=> 1,2-Diacyl-sn-glycerol + Acyl-CoA (R02251, EC 2.3.1.20). Catalysed by diacylglycerol O-acyltransferase 1: Eint_100250.
* Phosphatidylethanolamine <=> 1,2-Diacyl-sn-glycerol. CDP-ethanolamine + 1,2-Diacyl-sn-glycerol <=> CMP + Phosphatidylethanolamine (R02057, EC 2.7.8.1). Catalysed by ethanolaminephosphotransferase: Eint_110480.
* D-Fructose 1,6-bisphosphate <=> Glycerone phosphate + D-Glyceraldehyde 3-phosphate (R01068, EC 4.1.2.13). Catalysed by fructose-bisphosphate aldolase, class I: Eint_010110.
* D-Glyceraldehyde 3-phosphate <=> Glycerone phosphate (R01015, EC 5.3.1.1). Catalysed by triosephosphate isomerase (TIM): Eint_110100.
* D-Glyceraldehyde 3-phosphate <=> 3-Phospho-D-glyceroyl phosphate. D-Glyceraldehyde 3-phosphate + Orthophosphate + NAD+ <=> 3-Phospho-D-glyceroyl phosphate + NADH + H+ (R01061, EC 1.2.1.12). Catalysed by glyceraldehyde 3-phosphate dehydrogenase (phosphorylating): Eint_070740.
* D-Glyceraldehyde 3-phosphate + D-Fructose 6-phosphate <=> D-Erythrose 4-phosphate + D-Xylulose 5-phosphate. D-Fructose 6-phosphate + D-Glyceraldehyde 3-phosphate <=> D-Erythrose 4-phosphate + D-Xylulose 5-phosphate (R01067, EC 2.2.1.1). Catalysed by transketolase: Eint_060020.
* D-Glyceraldehyde 3-phosphate + Sedoheptulose 7-phosphate <=> D-Xylulose 5-phosphate + D-Ribose 5-phosphate. Sedoheptulose 7-phosphate + D-Glyceraldehyde 3-phosphate <=> D-Ribose 5-phosphate + D-Xylulose 5-phosphate (R01641, EC 2.2.1.1). Catalysed by transketolase: Eint_060020.
* alpha-D-Glucose 6-phosphate <=> beta-D-Glucose 6-phosphate (R02739, EC 5.3.1.9). Catalysed by glucose-6-phosphate isomerase: Eint_050670.
* beta-D-Glucose 6-phosphate <=> D-Glucono-1,5-lactone 6-phosphate. beta-D-Glucose 6-phosphate + NADP+ <=> D-Glucono-1,5-lactone 6-phosphate + NADPH + H+ (R02736, EC 1.1.1.363, 1.1.1.49). Catalysed by glucose-6-phosphate 1-dehydrogenase: Eint_081800.
* beta-D-Glucose 6-phosphate <=> D-Glucono-1,5-lactone 6-phosphate. beta-D-Glucose 6-phosphate + NAD+ <=> D-Glucono-1,5-lactone 6-phosphate + NADH + H+ (R10907, EC 1.1.1.363). Catalysed by glucose-6-phosphate 1-dehydrogenase: Eint_081800.
* alpha-D-Glucose 6-phosphate <=> beta-D-Fructose 6-phosphate (R02740, EC 5.3.1.9). Catalysed by glucose-6-phosphate isomerase: Eint_050670.
* alpha-D-Glucose 6-phosphate <=> D-Fructose 6-phosphate (R13199, EC 5.3.1.9). Catalysed by glucose-6-phosphate isomerase: Eint_050670.
* D-Glucose 6-phosphate <=> D-Glucose. ATP + D-Glucose <=> ADP + D-Glucose 6-phosphate (R00299, EC 2.7.1.1). Catalysed by hexokinase: Eint_111430.
* D-Glucose 6-phosphate <=> D-Fructose 6-phosphate (R00771, EC 5.3.1.9). Catalysed by glucose-6-phosphate isomerase: Eint_050670.
* alpha,alpha-Trehalose <=> D-Glucose. alpha,alpha-Trehalose + H2O <=> 2 D-Glucose (R00010, EC 3.2.1.28). Catalysed by alpha,alpha-trehalase: Eint_021330.
* Aminofructose 6-phosphate <=> Iminoerythrose 4-phosphate. Aminofructose 6-phosphate + D-Ribose 5-phosphate <=> Iminoerythrose 4-phosphate + Sedoheptulose 7-phosphate (R06590, EC 2.2.1.1). Catalysed by transketolase: Eint_060020.
* AMP <=> ADP. ATP + AMP <=> 2 ADP (R00127, EC 2.7.4.3). Catalysed by adenylate kinase: Eint_060570.
* beta-D-Glucose <=> beta-D-Glucose 6-phosphate. ATP + beta-D-Glucose <=> ADP + beta-D-Glucose 6-phosphate (R01600, EC 2.7.1.1). Catalysed by hexokinase: Eint_111430.
* alpha-D-Glucose <=> alpha-D-Glucose 6-phosphate. ATP + alpha-D-Glucose <=> ADP + alpha-D-Glucose 6-phosphate (R01786, EC 2.7.1.1). Catalysed by hexokinase: Eint_111430.
* Very-long-chain (3R)-3-hydroxyacyl-CoA <=> Very-long-chain trans-2,3-dehydroacyl-CoA. Very-long-chain (3R)-3-hydroxyacyl-CoA <=> Very-long-chain trans-2,3-dehydroacyl-CoA + H2O (R10827, EC 4.2.1.134). Catalysed by very-long-chain (3R)-3-hydroxyacyl-CoA dehydratase: Eint_051490.
* D-Fructose <=> D-Fructose 6-phosphate. ATP + D-Fructose <=> ADP + D-Fructose 6-phosphate (R00760, EC 2.7.1.1). Catalysed by hexokinase: Eint_111430.

The pathway described above: Biosynthesis of secondary metabolites - Encephalitozoon intestinalis
KEGG pathway ein01110
Class: Pathway map
